Chlorocyclohexane and chlorobenzene degradation in an organism or community that the file does not name
Subsystem of 1496.17319.PATRIC.KEGGprot.bhi (csbl/cdifficile_diet_interactions), a genome-scale metabolic model of an organism or community that the file does not name. It holds 7 reactions and 4 genes.
The model file names no subsystems; reactions are grouped by the subsystem or pathway that their identifiers have in BiGG, VMH, KEGG or MetaCyc, so a group may be only a fragment of its pathway.
Gene identifiers with a prefix, such as pdx:Psed_0821, appear to be sequence matches in KEGG and can belong to other species.

1. rxn03691, EC 5.5.1.1
   3-Chloro-cis,cis-muconate + H+ <-> Protoanemonin + Cl- + CO2  (cytosol)
   Genes: pdx:Psed_0821

2. Chloroacetic acid halidohydrolase, EC 3.8.1.2, 3.8.1.3
   Chloroacetic acid + H2O <-> H+ + Cl- + Glycolate  (cytosol)
   Genes: cdf:CD630_17350

3. Protoanemonin lactonohydrolase, EC 3.1.1.45
   H2O + Protoanemonin <-> cis-Acetylacrylate + H+  (cytosol)
   Genes: pla:Plav_2252 or mgy:MGMSRv2__3679

4. 4-carboxymethylenebut-2-en-4-olide lactonohydrolase, EC 3.1.1.45
   trans-4-Carboxymethylenebut-2-en-4-olide + H2O <-> Maleylacetate + H+  (cytosol)
   Genes: pla:Plav_2252 or mgy:MGMSRv2__3679

5. 4-Carboxymethylenebut-2-en-4-olide lactonohydrolase, EC 3.1.1.45
   4-Carboxymethylenebut-2-en-4-olide + H2O <-> H+ + Maleylacetate  (cytosol)
   Genes: pla:Plav_2252 or mgy:MGMSRv2__3679

6. 4-carboxymethylenebut-2-en-4-olide lactonohydrolase, EC 3.1.1.45
   2,5-Dichloro-carboxymethylenebut-2-en-4-olide + H2O -> 2,5-Dichloro-4-oxohex-2-enedioate + H+  (cytosol)
   Genes: pla:Plav_2252 or mgy:MGMSRv2__3679

7. 2,3,5-trichlorodienelactone lactonohydrolase, EC 3.1.1.45
   2,3,5-Trichlorodienelactone + H2O -> 2,3,5-Trichloromaleylacetate + H+  (cytosol)
   Genes: pla:Plav_2252 or mgy:MGMSRv2__3679

Genes: pdx:Psed_0821, pla:Plav_2252, mgy:MGMSRv2__3679, cdf:CD630_17350